Citric Acid Cycle in Streptococcus pyogenes M1 GAS SF370
Subsystem of EMBL GEMs Streptococcus pyogenes M1 GAS SF370, a genome-scale metabolic model of Streptococcus pyogenes M1 GAS SF370. It holds 3 reactions and 3 genes.
The model file names no subsystems; reactions are grouped by the subsystem or pathway that their identifiers have in BiGG, VMH, KEGG or MetaCyc, so a group may be only a fragment of its pathway.

- Citrate => Acetate + Oxaloacetate in the cytosol. Citrate lyase (EC 4.1.3.6), encoded by NP_269330.1 and NP_269331.1 and NP_269332.1.
- Fumarate + H2O <=> L-Malate in the cytosol. Fumarase (EC 4.2.1.2), no gene assigned.
- ATP + CoA + Succinate <=> ADP + Phosphate + Succinyl-CoA in the cytosol. Succinyl-CoA synthetase (ADP-forming) (EC 6.2.1.5), no gene assigned.